AGORA2 Haemophilus influenzae 10810: Thiamine metabolism
Organism: Haemophilus influenzae 10810
10 reactions and 7 genes.
Reactions are grouped by the subsystem they have in other AGORA2 strains.

1. 4-amino-2-methyl-5-phosphomethylpyrimidine synthetase
   5-amino-1-(5-phospho-D-ribosyl)imidazole + H2O + NAD+ -> 4-Amino-2-methyl-5-phosphomethylpyrimidine + 2 Formate + 3 H+ + NADH  (cytoplasm)

2. phosphomethylpyrimidine kinase, EC 2.7.4.7
   4-Amino-2-methyl-5-phosphomethylpyrimidine + ATP -> 2-Methyl-4-amino-5-hydroxymethylpyrimidine diphosphate + ADP  (cytoplasm)
   Genes: 862964.3.544_18.peg

3. thiamine-phosphate diphosphorylase, EC 2.5.1.3
   2-Methyl-4-amino-5-hydroxymethylpyrimidine diphosphate + 4-Methyl-5-(2-phosphoethyl)-thiazole + H+ -> Diphosphate + Thiamin monophosphate  (cytoplasm)
   Genes: HIB_RS02780

4. thiamine-phosphate kinase, EC 2.7.4.16
   ATP + Thiamin monophosphate -> ADP + Thiamine diphosphate  (cytoplasm)
   Genes: HIB_RS07560

5. Thiamine-phosphate diphosphorylase
   2-Methyl-4-amino-5-hydroxymethylpyrimidine diphosphate + 4-Methyl-5-[2-(phosphonooxy)ethyl]-1,3-thiazole-2-carboxylate + 2 H+ <-> CO2 + Diphosphate + Thiamin monophosphate  (cytoplasm)
   Genes: 862964.3.545_5.peg

6. hydroxyethylthiazole kinase, EC 2.7.1.50
   4-Methyl-5-(2-hydroxyethyl)-thiazole + ATP -> 4-Methyl-5-(2-phosphoethyl)-thiazole + ADP + H+  (cytoplasm)
   Genes: HIB_RS02770

7. hydroxymethylpyrimidine kinase (ATP), EC 2.7.1.49
   4-Amino-5-hydroxymethyl-2-methylpyrimidine + ATP -> 4-Amino-2-methyl-5-phosphomethylpyrimidine + ADP + H+  (cytoplasm)
   Genes: HIB_RS02775

8. tRNA uracil 4-sulfurtransferase
   Adenylyl-[ThiS protein] + S-sulfanylcysteine-[IscS protein] + NADPH <-> AMP + HS-[IscS protein] + NADP+ + Thiocarboxy-[ThiS protein]  (cytoplasm)
   Genes: 862964.3.1702_20.peg

9. thiazole phosphate synthesis
   ATP + L-cysteine + 1-deoxy-D-xylulose 5-phosphate + L-tyrosine -> 4-Hydroxy-benzyl alcohol + 4-Methyl-5-(2-phosphoethyl)-thiazole + L-alanine + AMP + CO2 + H2O + H+ + Diphosphate  (cytoplasm)

10. Thiamin Pyrophosphokinase (Ec 2.7.6.2)
   ATP + Thiamin -> AMP + H+ + Thiamine diphosphate  (cytoplasm)